A KEGG organism pathway
Organism: Legionella adelaidensis (Prokaryotes > Bacteria > other Gammaproteobacteria > Legionella) (part 1 of 5)
Derived from the reference map by orthology, which does not show that the pathway is active here.

## Reaction sequence 1
1) Acetyl-[acyl-carrier protein] + Malonyl-[acyl-carrier protein] <=> Acetoacetyl-[acp]. Acetyl-[acyl-carrier protein] + Malonyl-[acyl-carrier protein] <=> Acetoacetyl-[acp] + CO2 + Acyl-carrier protein (R04355, EC 2.3.1.179). Catalysed by 3-oxoacyl-[acyl-carrier-protein] synthase II: fabB_1 (NCTC12735_01308), fabB_2 (NCTC12735_01770).
2) Acetoacetyl-[acp] <=> (3R)-3-Hydroxybutanoyl-[acyl-carrier protein]. (3R)-3-Hydroxybutanoyl-[acyl-carrier protein] + NADP+ <=> Acetoacetyl-[acp] + NADPH + H+ (R04533, EC 1.1.1.100). Catalysed by 3-oxoacyl-[acyl-carrier protein] reductase: fabG_2 (NCTC12735_01310).
3) (3R)-3-Hydroxybutanoyl-[acyl-carrier protein] <=> But-2-enoyl-[acyl-carrier protein]. (3R)-3-Hydroxybutanoyl-[acyl-carrier protein] <=> But-2-enoyl-[acyl-carrier protein] + H2O (R04428, EC 4.2.1.59). Catalysed by 3-hydroxyacyl-[acyl-carrier-protein] dehydratase: fabZ (NCTC12735_01423).
4) But-2-enoyl-[acyl-carrier protein] <=> Butyryl-[acp]. Butyryl-[acp] + NAD+ <=> But-2-enoyl-[acyl-carrier protein] + NADH + H+ (R04429, EC 1.3.1.9). Catalysed by enoyl-[acyl-carrier protein] reductase I: fabI_1 (NCTC12735_00345), fabI_2 (NCTC12735_00484). Alternatively: Butyryl-[acp] + NADP+ <=> But-2-enoyl-[acyl-carrier protein] + NADPH + H+ (R04430, EC 1.3.1.10). Catalysed by enoyl-[acyl-carrier protein] reductase I: fabI_1, fabI_2.
5) Butyryl-[acp] + Malonyl-[acyl-carrier protein] <=> 3-Oxohexanoyl-[acp]. Butyryl-[acp] + Malonyl-[acyl-carrier protein] <=> 3-Oxohexanoyl-[acp] + CO2 + Acyl-carrier protein (R04952, EC 2.3.1.179). Catalysed by 3-oxoacyl-[acyl-carrier-protein] synthase II: fabB_1, fabB_2.
6) 3-Oxohexanoyl-[acp] <=> (3R)-3-Hydroxyhexanoyl-[acyl-carrier protein]. (3R)-3-Hydroxyhexanoyl-[acyl-carrier protein] + NADP+ <=> 3-Oxohexanoyl-[acp] + NADPH + H+ (R04953, EC 1.1.1.100). Catalysed by 3-oxoacyl-[acyl-carrier protein] reductase: fabG_2.
7) (3R)-3-Hydroxyhexanoyl-[acyl-carrier protein] <=> trans-Hex-2-enoyl-[acp]. (3R)-3-Hydroxyhexanoyl-[acyl-carrier protein] <=> trans-Hex-2-enoyl-[acp] + H2O (R04954, EC 4.2.1.59). Catalysed by 3-hydroxyacyl-[acyl-carrier-protein] dehydratase: fabZ.
8) trans-Hex-2-enoyl-[acp] <=> Hexanoyl-[acp]. Hexanoyl-[acp] + NAD+ <=> trans-Hex-2-enoyl-[acp] + NADH + H+ (R04955, EC 1.3.1.9). Catalysed by enoyl-[acyl-carrier protein] reductase I: fabI_1, fabI_2. Alternatively: Hexanoyl-[acp] + NADP+ <=> trans-Hex-2-enoyl-[acp] + NADPH + H+ (R04956, EC 1.3.1.10). Catalysed by enoyl-[acyl-carrier protein] reductase I: fabI_1, fabI_2.
9) Hexanoyl-[acp] + Malonyl-[acyl-carrier protein] <=> 3-Oxooctanoyl-[acp]. Hexanoyl-[acp] + Malonyl-[acyl-carrier protein] <=> 3-Oxooctanoyl-[acp] + CO2 + Acyl-carrier protein (R04957, EC 2.3.1.179). Catalysed by 3-oxoacyl-[acyl-carrier-protein] synthase II: fabB_1, fabB_2.
10) 3-Oxooctanoyl-[acp] <=> (3R)-3-Hydroxyoctanoyl-[acyl-carrier protein]. (3R)-3-Hydroxyoctanoyl-[acyl-carrier protein] + NADP+ <=> 3-Oxooctanoyl-[acp] + NADPH + H+ (R04536, EC 1.1.1.100). Catalysed by 3-oxoacyl-[acyl-carrier protein] reductase: fabG_2.
11) (3R)-3-Hydroxyoctanoyl-[acyl-carrier protein] <=> trans-Oct-2-enoyl-[acp]. (3R)-3-Hydroxyoctanoyl-[acyl-carrier protein] <=> trans-Oct-2-enoyl-[acp] + H2O (R04537, EC 4.2.1.59). Catalysed by 3-hydroxyacyl-[acyl-carrier-protein] dehydratase: fabZ.
12) trans-Oct-2-enoyl-[acp] <=> Octanoyl-[acp]. Octanoyl-[acp] + NAD+ <=> trans-Oct-2-enoyl-[acp] + NADH + H+ (R04958, EC 1.3.1.9). Catalysed by enoyl-[acyl-carrier protein] reductase I: fabI_1, fabI_2. Alternatively: Octanoyl-[acp] + NADP+ <=> trans-Oct-2-enoyl-[acp] + NADPH + H+ (R04959, EC 1.3.1.10). Catalysed by enoyl-[acyl-carrier protein] reductase I: fabI_1, fabI_2.
13) Octanoyl-[acp] + Malonyl-[acyl-carrier protein] <=> 3-Oxodecanoyl-[acp]. Octanoyl-[acp] + Malonyl-[acyl-carrier protein] <=> 3-Oxodecanoyl-[acp] + CO2 + Acyl-carrier protein (R04960, EC 2.3.1.179). Catalysed by 3-oxoacyl-[acyl-carrier-protein] synthase II: fabB_1, fabB_2.
14) 3-Oxodecanoyl-[acp] <=> (3R)-3-Hydroxydecanoyl-[acyl-carrier protein]. (3R)-3-Hydroxydecanoyl-[acyl-carrier protein] + NADP+ <=> 3-Oxodecanoyl-[acp] + NADPH (R04534, EC 1.1.1.100). Catalysed by 3-oxoacyl-[acyl-carrier protein] reductase: fabG_2.
15) (3R)-3-Hydroxydecanoyl-[acyl-carrier protein] <=> trans-Dec-2-enoyl-[acp]. (3R)-3-Hydroxydecanoyl-[acyl-carrier protein] <=> trans-Dec-2-enoyl-[acp] + H2O (R04535, EC 4.2.1.59). Catalysed by 3-hydroxyacyl-[acyl-carrier-protein] dehydratase: fabZ.
16) trans-Dec-2-enoyl-[acp] <=> Decanoyl-[acp]. Decanoyl-[acp] + NAD+ <=> trans-Dec-2-enoyl-[acp] + NADH + H+ (R04961, EC 1.3.1.9). Catalysed by enoyl-[acyl-carrier protein] reductase I: fabI_1, fabI_2. Alternatively: Decanoyl-[acp] + NADP+ <=> trans-Dec-2-enoyl-[acp] + NADPH + H+ (R04962, EC 1.3.1.10). Catalysed by enoyl-[acyl-carrier protein] reductase I: fabI_1, fabI_2.
17) Decanoyl-[acp] + Malonyl-[acyl-carrier protein] <=> 3-Oxododecanoyl-[acp]. Decanoyl-[acp] + Malonyl-[acyl-carrier protein] <=> 3-Oxododecanoyl-[acp] + CO2 + Acyl-carrier protein (R04963, EC 2.3.1.179). Catalysed by 3-oxoacyl-[acyl-carrier-protein] synthase II: fabB_1, fabB_2.
18) 3-Oxododecanoyl-[acp] <=> (3R)-3-Hydroxydodecanoyl-[acyl-carrier protein]. (3R)-3-Hydroxydodecanoyl-[acyl-carrier protein] + NADP+ <=> 3-Oxododecanoyl-[acp] + NADPH + H+ (R04964, EC 1.1.1.100). Catalysed by 3-oxoacyl-[acyl-carrier protein] reductase: fabG_2.
19) (3R)-3-Hydroxydodecanoyl-[acyl-carrier protein] <=> trans-Dodec-2-enoyl-[acp]. (3R)-3-Hydroxydodecanoyl-[acyl-carrier protein] <=> trans-Dodec-2-enoyl-[acp] + H2O (R04965, EC 4.2.1.59). Catalysed by 3-hydroxyacyl-[acyl-carrier-protein] dehydratase: fabZ.
20) trans-Dodec-2-enoyl-[acp] <=> Dodecanoyl-[acyl-carrier protein]. Dodecanoyl-[acyl-carrier protein] + NAD+ <=> trans-Dodec-2-enoyl-[acp] + NADH + H+ (R04724, EC 1.3.1.9). Catalysed by enoyl-[acyl-carrier protein] reductase I: fabI_1, fabI_2. Alternatively: Dodecanoyl-[acyl-carrier protein] + NADP+ <=> trans-Dodec-2-enoyl-[acp] + NADPH + H+ (R04725, EC 1.3.1.10). Catalysed by enoyl-[acyl-carrier protein] reductase I: fabI_1, fabI_2.
21) Dodecanoyl-[acyl-carrier protein] + Malonyl-[acyl-carrier protein] <=> 3-Oxotetradecanoyl-[acp]. Dodecanoyl-[acyl-carrier protein] + Malonyl-[acyl-carrier protein] <=> 3-Oxotetradecanoyl-[acp] + CO2 + Acyl-carrier protein (R04726, EC 2.3.1.179). Catalysed by 3-oxoacyl-[acyl-carrier-protein] synthase II: fabB_1, fabB_2.
22) 3-Oxotetradecanoyl-[acp] <=> (3R)-3-Hydroxytetradecanoyl-[acyl-carrier protein]. (3R)-3-Hydroxytetradecanoyl-[acyl-carrier protein] + NADP+ <=> 3-Oxotetradecanoyl-[acp] + NADPH + H+ (R04566, EC 1.1.1.100). Catalysed by 3-oxoacyl-[acyl-carrier protein] reductase: fabG_2.
23) (3R)-3-Hydroxytetradecanoyl-[acyl-carrier protein] <=> trans-Tetradec-2-enoyl-[acp]. (3R)-3-Hydroxytetradecanoyl-[acyl-carrier protein] <=> trans-Tetradec-2-enoyl-[acp] + H2O (R04568, EC 4.2.1.59). Catalysed by 3-hydroxyacyl-[acyl-carrier-protein] dehydratase: fabZ.
24) trans-Tetradec-2-enoyl-[acp] <=> Tetradecanoyl-[acp]. Tetradecanoyl-[acp] + NAD+ <=> trans-Tetradec-2-enoyl-[acp] + NADH + H+ (R04966, EC 1.3.1.9). Catalysed by enoyl-[acyl-carrier protein] reductase I: fabI_1, fabI_2. Alternatively: Tetradecanoyl-[acp] + NADP+ <=> trans-Tetradec-2-enoyl-[acp] + NADPH + H+ (R04967, EC 1.3.1.10). Catalysed by enoyl-[acyl-carrier protein] reductase I: fabI_1, fabI_2.
25) Tetradecanoyl-[acp] + Malonyl-[acyl-carrier protein] <=> 3-Oxohexadecanoyl-[acp]. Tetradecanoyl-[acp] + Malonyl-[acyl-carrier protein] <=> 3-Oxohexadecanoyl-[acp] + CO2 + Acyl-carrier protein (R04968, EC 2.3.1.179). Catalysed by 3-oxoacyl-[acyl-carrier-protein] synthase II: fabB_1, fabB_2.
26) 3-Oxohexadecanoyl-[acp] <=> (3R)-3-Hydroxypalmitoyl-[acyl-carrier protein]. (3R)-3-Hydroxypalmitoyl-[acyl-carrier protein] + NADP+ <=> 3-Oxohexadecanoyl-[acp] + NADPH + H+ (R04543, EC 1.1.1.100). Catalysed by 3-oxoacyl-[acyl-carrier protein] reductase: fabG_2.
27) (3R)-3-Hydroxypalmitoyl-[acyl-carrier protein] <=> trans-Hexadec-2-enoyl-[acp]. (3R)-3-Hydroxypalmitoyl-[acyl-carrier protein] <=> trans-Hexadec-2-enoyl-[acp] + H2O (R04544, EC 4.2.1.59). Catalysed by 3-hydroxyacyl-[acyl-carrier-protein] dehydratase: fabZ.
28) trans-Hexadec-2-enoyl-[acp] <=> Hexadecanoyl-[acp]. Hexadecanoyl-[acp] + NAD+ <=> trans-Hexadec-2-enoyl-[acp] + NADH + H+ (R04969, EC 1.3.1.9). Catalysed by enoyl-[acyl-carrier protein] reductase I: fabI_1, fabI_2. Alternatively: Hexadecanoyl-[acp] + NADP+ <=> trans-Hexadec-2-enoyl-[acp] + NADPH + H+ (R04970, EC 1.3.1.10). Catalysed by enoyl-[acyl-carrier protein] reductase I: fabI_1, fabI_2.

## Reaction sequence 2
1) Palmitoyl-CoA <=> trans-Hexadec-2-enoyl-CoA. Palmitoyl-CoA + FAD <=> trans-Hexadec-2-enoyl-CoA + FADH2 (R01279, EC 1.3.99.-). Catalysed by acyl-CoA dehydrogenase: caiA (NCTC12735_00169), yafH (NCTC12735_01960).
2) trans-Hexadec-2-enoyl-CoA <=> (S)-3-Hydroxyhexadecanoyl-CoA. (S)-3-Hydroxyhexadecanoyl-CoA <=> trans-Hexadec-2-enoyl-CoA + H2O (R04738, EC 4.2.1.17). Catalysed by 3-hydroxyacyl-CoA dehydrogenase / enoyl-CoA hydratase / 3-hydroxybutyryl-CoA epimerase: yfcX (NCTC12735_01027).
3) (S)-3-Hydroxyhexadecanoyl-CoA <=> 3-Oxopalmitoyl-CoA. (S)-3-Hydroxyhexadecanoyl-CoA + NAD+ <=> 3-Oxopalmitoyl-CoA + NADH + H+ (R04737, EC 1.1.1.35). Catalysed by 3-hydroxyacyl-CoA dehydrogenase / enoyl-CoA hydratase / 3-hydroxybutyryl-CoA epimerase: yfcX; 3-hydroxyacyl-CoA dehydrogenase: NCTC12735_00913.
4) 3-Oxopalmitoyl-CoA <=> Tetradecanoyl-CoA + Acetyl-CoA. Tetradecanoyl-CoA + Acetyl-CoA <=> CoA + 3-Oxopalmitoyl-CoA (R03991, EC 2.3.1.16). Catalysed by acetyl-CoA acyltransferase: pcaF (NCTC12735_00912).
5) Tetradecanoyl-CoA <=> trans-Tetradec-2-enoyl-CoA. Tetradecanoyl-CoA + FAD <=> trans-Tetradec-2-enoyl-CoA + FADH2 (R03990, EC 1.3.99.-). Catalysed by acyl-CoA dehydrogenase: caiA, yafH.
6) trans-Tetradec-2-enoyl-CoA <=> (S)-3-Hydroxytetradecanoyl-CoA. (S)-3-Hydroxytetradecanoyl-CoA <=> trans-Tetradec-2-enoyl-CoA + H2O (R04740, EC 4.2.1.17). Catalysed by 3-hydroxyacyl-CoA dehydrogenase / enoyl-CoA hydratase / 3-hydroxybutyryl-CoA epimerase: yfcX.
7) (S)-3-Hydroxytetradecanoyl-CoA <=> 3-Oxotetradecanoyl-CoA. (S)-3-Hydroxytetradecanoyl-CoA + NAD+ <=> 3-Oxotetradecanoyl-CoA + NADH (R04739, EC 1.1.1.35). Catalysed by 3-hydroxyacyl-CoA dehydrogenase / enoyl-CoA hydratase / 3-hydroxybutyryl-CoA epimerase: yfcX; 3-hydroxyacyl-CoA dehydrogenase: NCTC12735_00913.
8) 3-Oxotetradecanoyl-CoA <=> Lauroyl-CoA + Acetyl-CoA. Lauroyl-CoA + Acetyl-CoA <=> CoA + 3-Oxotetradecanoyl-CoA (R03858, EC 2.3.1.16). Catalysed by acetyl-CoA acyltransferase: pcaF.
9) Lauroyl-CoA <=> 2-trans-Dodecenoyl-CoA. Lauroyl-CoA + FAD <=> 2-trans-Dodecenoyl-CoA + FADH2 (R03857, EC 1.3.99.-). Catalysed by acyl-CoA dehydrogenase: caiA, yafH.
10) 2-trans-Dodecenoyl-CoA <=> (S)-3-Hydroxydodecanoyl-CoA. (S)-3-Hydroxydodecanoyl-CoA <=> 2-trans-Dodecenoyl-CoA + H2O (R04170, EC 4.2.1.17). Catalysed by 3-hydroxyacyl-CoA dehydrogenase / enoyl-CoA hydratase / 3-hydroxybutyryl-CoA epimerase: yfcX.
11) (S)-3-Hydroxydodecanoyl-CoA <=> 3-Oxododecanoyl-CoA. (S)-3-Hydroxydodecanoyl-CoA + NAD+ <=> 3-Oxododecanoyl-CoA + NADH + H+ (R04741, EC 1.1.1.35). Catalysed by 3-hydroxyacyl-CoA dehydrogenase / enoyl-CoA hydratase / 3-hydroxybutyryl-CoA epimerase: yfcX; 3-hydroxyacyl-CoA dehydrogenase: NCTC12735_00913.
12) 3-Oxododecanoyl-CoA <=> Decanoyl-CoA + Acetyl-CoA. Decanoyl-CoA + Acetyl-CoA <=> CoA + 3-Oxododecanoyl-CoA (R04742, EC 2.3.1.16). Catalysed by acetyl-CoA acyltransferase: pcaF.
13) Decanoyl-CoA <=> trans-Dec-2-enoyl-CoA. Decanoyl-CoA + FAD <=> trans-Dec-2-enoyl-CoA + FADH2 (R04754, EC 1.3.99.-). Catalysed by acyl-CoA dehydrogenase: caiA, yafH.
14) trans-Dec-2-enoyl-CoA <=> (S)-Hydroxydecanoyl-CoA. (S)-Hydroxydecanoyl-CoA <=> trans-Dec-2-enoyl-CoA + H2O (R04744, EC 4.2.1.17). Catalysed by 3-hydroxyacyl-CoA dehydrogenase / enoyl-CoA hydratase / 3-hydroxybutyryl-CoA epimerase: yfcX.
15) (S)-Hydroxydecanoyl-CoA <=> 3-Oxodecanoyl-CoA. (S)-Hydroxydecanoyl-CoA + NAD+ <=> 3-Oxodecanoyl-CoA + NADH + H+ (R04743, EC 1.1.1.35). Catalysed by 3-hydroxyacyl-CoA dehydrogenase: NCTC12735_00913.
16) 3-Oxodecanoyl-CoA <=> Octanoyl-CoA + Acetyl-CoA. Octanoyl-CoA + Acetyl-CoA <=> CoA + 3-Oxodecanoyl-CoA (R03778, EC 2.3.1.16). Catalysed by acetyl-CoA acyltransferase: pcaF.
17) Octanoyl-CoA <=> trans-Oct-2-enoyl-CoA. Octanoyl-CoA + FAD <=> trans-Oct-2-enoyl-CoA + FADH2 (R03777, EC 1.3.99.-). Catalysed by acyl-CoA dehydrogenase: caiA, yafH.
18) trans-Oct-2-enoyl-CoA <=> (S)-3-Hydroxyoctanoyl-CoA. (S)-3-Hydroxyoctanoyl-CoA <=> trans-Oct-2-enoyl-CoA + H2O (R04746, EC 4.2.1.17). Catalysed by 3-hydroxyacyl-CoA dehydrogenase / enoyl-CoA hydratase / 3-hydroxybutyryl-CoA epimerase: yfcX.
19) (S)-3-Hydroxyoctanoyl-CoA <=> 3-Oxooctanoyl-CoA. (S)-3-Hydroxyoctanoyl-CoA + NAD+ <=> 3-Oxooctanoyl-CoA + NADH + H+ (R04745, EC 1.1.1.35). Catalysed by 3-hydroxyacyl-CoA dehydrogenase / enoyl-CoA hydratase / 3-hydroxybutyryl-CoA epimerase: yfcX; 3-hydroxyacyl-CoA dehydrogenase: NCTC12735_00913.
20) 3-Oxooctanoyl-CoA <=> Hexanoyl-CoA + Acetyl-CoA. Hexanoyl-CoA + Acetyl-CoA <=> CoA + 3-Oxooctanoyl-CoA (R04747, EC 2.3.1.16). Catalysed by acetyl-CoA acyltransferase: pcaF.
21) Hexanoyl-CoA <=> trans-Hex-2-enoyl-CoA. Hexanoyl-CoA + FAD <=> trans-Hex-2-enoyl-CoA + FADH2 (R04751, EC 1.3.99.-). Catalysed by acyl-CoA dehydrogenase: caiA, yafH.
22) trans-Hex-2-enoyl-CoA <=> (S)-Hydroxyhexanoyl-CoA. (S)-Hydroxyhexanoyl-CoA <=> trans-Hex-2-enoyl-CoA + H2O (R04749, EC 4.2.1.17). Catalysed by 3-hydroxyacyl-CoA dehydrogenase / enoyl-CoA hydratase / 3-hydroxybutyryl-CoA epimerase: yfcX.
23) (S)-Hydroxyhexanoyl-CoA <=> 3-Oxohexanoyl-CoA. (S)-Hydroxyhexanoyl-CoA + NAD+ <=> 3-Oxohexanoyl-CoA + NADH + H+ (R04748, EC 1.1.1.35). Catalysed by 3-hydroxyacyl-CoA dehydrogenase / enoyl-CoA hydratase / 3-hydroxybutyryl-CoA epimerase: yfcX; 3-hydroxyacyl-CoA dehydrogenase: NCTC12735_00913.
24) 3-Oxohexanoyl-CoA <=> Butanoyl-CoA + Acetyl-CoA. Acetyl-CoA + Butanoyl-CoA <=> CoA + 3-Oxohexanoyl-CoA (R01177, EC 2.3.1.16, 2.3.1.9). Catalysed by acetyl-CoA C-acetyltransferase: NCTC12735_01028, paaJ (NCTC12735_01381); acetyl-CoA acyltransferase: pcaF.
25) Butanoyl-CoA <=> Crotonoyl-CoA. Butanoyl-CoA + FAD <=> FADH2 + Crotonoyl-CoA (R01175, EC 1.3.99.-). Catalysed by acyl-CoA dehydrogenase: caiA, yafH.
26) Crotonoyl-CoA <=> (S)-3-Hydroxybutanoyl-CoA. (S)-3-Hydroxybutanoyl-CoA <=> Crotonoyl-CoA + H2O (R03026, EC 4.2.1.150, 4.2.1.17). Catalysed by short-chain-enoyl-CoA hydratase: paaF (NCTC12735_01154); 3-hydroxyacyl-CoA dehydrogenase / enoyl-CoA hydratase / 3-hydroxybutyryl-CoA epimerase: yfcX.
27) (S)-3-Hydroxybutanoyl-CoA <=> Acetoacetyl-CoA. (S)-3-Hydroxybutanoyl-CoA + NAD+ <=> Acetoacetyl-CoA + NADH + H+ (R01975, EC 1.1.1.35). Catalysed by 3-hydroxyacyl-CoA dehydrogenase / enoyl-CoA hydratase / 3-hydroxybutyryl-CoA epimerase: yfcX; 3-hydroxyacyl-CoA dehydrogenase: NCTC12735_00913.
28) Acetoacetyl-CoA <=> Acetyl-CoA. 2 Acetyl-CoA <=> CoA + Acetoacetyl-CoA (R00238, EC 2.3.1.16, 2.3.1.9). Catalysed by acetyl-CoA C-acetyltransferase: NCTC12735_01028, paaJ; acetyl-CoA acyltransferase: pcaF.

## Reaction sequence 3
1) Acetyl-CoA + Oxaloacetate <=> Citrate. Citrate + CoA <=> Acetyl-CoA + H2O + Oxaloacetate (R00351, EC 2.3.3.5). Catalysed by 2-methylcitrate synthase: gltA (NCTC12735_00656).
2) Citrate <=> Isocitrate. Citrate <=> cis-Aconitate + H2O (R01325, EC 4.2.1.3). Catalysed by aconitate hydratase A / 2-methylisocitrate dehydratase: acnA (NCTC12735_00670). Then: Isocitrate <=> cis-Aconitate + H2O (R01900, EC 4.2.1.3). Catalysed by aconitate hydratase A / 2-methylisocitrate dehydratase: acnA. Alternatively: Citrate <=> Isocitrate (R01324, EC 4.2.1.3). Catalysed by aconitate hydratase A / 2-methylisocitrate dehydratase: acnA.
3) Isocitrate <=> 2-Oxoglutarate. Isocitrate + NADP+ <=> Oxalosuccinate + NADPH + H+ (R01899, EC 1.1.1.42). Catalysed by isocitrate dehydrogenase: icd_1 (NCTC12735_01411). Then: Oxalosuccinate <=> 2-Oxoglutarate + CO2 (R00268, EC 1.1.1.42). Catalysed by isocitrate dehydrogenase: icd_1. Alternatively: Isocitrate + NADP+ <=> 2-Oxoglutarate + CO2 + NADPH + H+ (R00267, EC 1.1.1.42). Catalysed by isocitrate dehydrogenase: icd_1.
4) 2-Oxoglutarate + Enzyme N6-(lipoyl)lysine => [Dihydrolipoyllysine-residue succinyltransferase] S-succinyldihydrolipoyllysine. 2-Oxoglutarate + Thiamin diphosphate <=> 3-Carboxy-1-hydroxypropyl-ThPP + CO2 (R00621, EC 1.2.4.2). Catalysed by 2-oxoglutarate dehydrogenase E1 component: sucA (NCTC12735_01901). Then: 3-Carboxy-1-hydroxypropyl-ThPP + Enzyme N6-(lipoyl)lysine <=> [Dihydrolipoyllysine-residue succinyltransferase] S-succinyldihydrolipoyllysine + Thiamin diphosphate (R03316, EC 1.2.4.2). Catalysed by 2-oxoglutarate dehydrogenase E1 component: sucA. Alternatively: 2-Oxoglutarate + Enzyme N6-(lipoyl)lysine <=> [Dihydrolipoyllysine-residue succinyltransferase] S-succinyldihydrolipoyllysine + CO2 (R01700, EC 1.2.4.2). Catalysed by 2-oxoglutarate dehydrogenase E1 component: sucA.
5) [Dihydrolipoyllysine-residue succinyltransferase] S-succinyldihydrolipoyllysine => Succinyl-CoA + Enzyme N6-(dihydrolipoyl)lysine. Succinyl-CoA + Enzyme N6-(dihydrolipoyl)lysine <=> CoA + [Dihydrolipoyllysine-residue succinyltransferase] S-succinyldihydrolipoyllysine (R02570, EC 2.3.1.61). Catalysed by 2-oxoglutarate dehydrogenase E2 component (dihydrolipoamide succinyltransferase): sucB (NCTC12735_01902).
6) Enzyme N6-(dihydrolipoyl)lysine <=> Enzyme N6-(lipoyl)lysine. Enzyme N6-(dihydrolipoyl)lysine + NAD+ <=> Enzyme N6-(lipoyl)lysine + NADH + H+ (R07618, EC 1.8.1.4). Catalysed by dihydrolipoyl dehydrogenase: lpd (NCTC12735_01282).
7) Succinyl-CoA <=> Succinate. ATP + Succinate + CoA <=> ADP + Orthophosphate + Succinyl-CoA (R00405, EC 6.2.1.5). Catalysed by succinyl-CoA synthetase alpha subunit: sucD (NCTC12735_01904); succinyl-CoA synthetase beta subunit: sucC (NCTC12735_01903).
8) Succinate <=> Fumarate. Quinone + Succinate <=> Hydroquinone + Fumarate (R02164, EC 1.3.5.1). Catalysed by succinate dehydrogenase flavoprotein subunit: sdhA (NCTC12735_01899); succinate dehydrogenase iron-sulfur subunit: sdhB (NCTC12735_01900); succinate dehydrogenase cytochrome b subunit: sdhC (NCTC12735_01897); succinate dehydrogenase membrane anchor subunit: sdhD (NCTC12735_01898).
9) Fumarate <=> (S)-Malate. (S)-Malate <=> Fumarate + H2O (R01082, EC 4.2.1.2). Catalysed by fumarate hydratase, class II: fumC (NCTC12735_01671).
10) (S)-Malate <=> Oxaloacetate. (S)-Malate + NAD+ <=> Oxaloacetate + NADH + H+ (R00342, EC 1.1.1.37). Catalysed by malate dehydrogenase: mdh (NCTC12735_00430).

## Reaction sequence 4
1) L-Aspartate <=> 4-Phospho-L-aspartate. ATP + L-Aspartate <=> ADP + 4-Phospho-L-aspartate (R00480, EC 2.7.2.4). Catalysed by aspartate kinase: lysC_1 (NCTC12735_00817); bifunctional diaminopimelate decarboxylase / aspartate kinase: lysC_2 (NCTC12735_01266).
2) 4-Phospho-L-aspartate <=> L-Aspartate 4-semialdehyde. L-Aspartate 4-semialdehyde + Orthophosphate + NADP+ <=> 4-Phospho-L-aspartate + NADPH + H+ (R02291, EC 1.2.1.11). Catalysed by aspartate-semialdehyde dehydrogenase: asd (NCTC12735_00339).
3) L-Aspartate 4-semialdehyde <=> (2S,4S)-4-Hydroxy-2,3,4,5-tetrahydrodipicolinate. L-Aspartate 4-semialdehyde + Pyruvate <=> (2S,4S)-4-Hydroxy-2,3,4,5-tetrahydrodipicolinate + H2O (R10147, EC 4.3.3.7). Catalysed by 4-hydroxy-tetrahydrodipicolinate synthase: dapA (NCTC12735_00243).
4) (2S,4S)-4-Hydroxy-2,3,4,5-tetrahydrodipicolinate <=> 2,3,4,5-Tetrahydrodipicolinate. 2,3,4,5-Tetrahydrodipicolinate + NAD+ + H2O <=> (2S,4S)-4-Hydroxy-2,3,4,5-tetrahydrodipicolinate + NADH + H+ (R04198, EC 1.17.1.8). Catalysed by 4-hydroxy-tetrahydrodipicolinate reductase: dapB (NCTC12735_01790). Alternatively: 2,3,4,5-Tetrahydrodipicolinate + NADP+ + H2O <=> (2S,4S)-4-Hydroxy-2,3,4,5-tetrahydrodipicolinate + NADPH + H+ (R04199, EC 1.17.1.8). Catalysed by 4-hydroxy-tetrahydrodipicolinate reductase: dapB.
5) 2,3,4,5-Tetrahydrodipicolinate <=> N-Succinyl-2-L-amino-6-oxoheptanedioate. Succinyl-CoA + 2,3,4,5-Tetrahydrodipicolinate + H2O <=> CoA + N-Succinyl-2-L-amino-6-oxoheptanedioate (R04365, EC 2.3.1.117). Catalysed by 2,3,4,5-tetrahydropyridine-2,6-dicarboxylate N-succinyltransferase: dapD (NCTC12735_00712).
6) N-Succinyl-2-L-amino-6-oxoheptanedioate <=> N-Succinyl-LL-2,6-diaminoheptanedioate. N-Succinyl-LL-2,6-diaminoheptanedioate + 2-Oxoglutarate <=> N-Succinyl-2-L-amino-6-oxoheptanedioate + L-Glutamate (R04475, EC 2.6.1.17). Catalysed by acetylornithine/N-succinyldiaminopimelate aminotransferase: argD (NCTC12735_00081).
7) N-Succinyl-LL-2,6-diaminoheptanedioate <=> LL-2,6-Diaminoheptanedioate. N-Succinyl-LL-2,6-diaminoheptanedioate + H2O <=> Succinate + LL-2,6-Diaminoheptanedioate (R02734, EC 3.5.1.18). Catalysed by succinyl-diaminopimelate desuccinylase: dapE (NCTC12735_00713).
8) LL-2,6-Diaminoheptanedioate <=> meso-2,6-Diaminoheptanedioate (R02735, EC 5.1.1.7). Catalysed by diaminopimelate epimerase: NCTC12735_00064, dapF (NCTC12735_01874).
9) meso-2,6-Diaminoheptanedioate <=> L-Lysine. meso-2,6-Diaminoheptanedioate <=> L-Lysine + CO2 (R00451, EC 4.1.1.20). Catalysed by bifunctional diaminopimelate decarboxylase / aspartate kinase: lysC_2.

## Reaction sequence 5
1) Malonyl-[acyl-carrier protein] <=> Malonyl-[acp] methyl ester. S-Adenosyl-L-methionine + Malonyl-[acyl-carrier protein] <=> S-Adenosyl-L-homocysteine + Malonyl-[acp] methyl ester (R09543, EC 2.1.1.197). Catalysed by malonyl-CoA O-methyltransferase: bioC (NCTC12735_00394).
2) Malonyl-[acp] methyl ester <=> 3-Ketoglutaryl-[acp] methyl ester. Malonyl-[acp] methyl ester + Malonyl-[acyl-carrier protein] <=> 3-Ketoglutaryl-[acp] methyl ester + CO2 + Acyl-carrier protein (R10115, EC 2.3.1.179). Catalysed by 3-oxoacyl-[acyl-carrier-protein] synthase II: fabB_1, fabB_2.
3) 3-Ketoglutaryl-[acp] methyl ester <=> 3-Hydroxyglutaryl-[acp] methyl ester. 3-Ketoglutaryl-[acp] methyl ester + NADPH + H+ <=> 3-Hydroxyglutaryl-[acp] methyl ester + NADP+ (R10116, EC 1.1.1.100). Catalysed by 3-oxoacyl-[acyl-carrier protein] reductase: fabG_2.
4) 3-Hydroxyglutaryl-[acp] methyl ester <=> Enoylglutaryl-[acp] methyl ester. 3-Hydroxyglutaryl-[acp] methyl ester <=> Enoylglutaryl-[acp] methyl ester + H2O (R10117, EC 4.2.1.59). Catalysed by 3-hydroxyacyl-[acyl-carrier-protein] dehydratase: fabZ.
5) Enoylglutaryl-[acp] methyl ester <=> Glutaryl-[acp] methyl ester. Enoylglutaryl-[acp] methyl ester + NADPH + H+ <=> Glutaryl-[acp] methyl ester + NADP+ (R10118, EC 1.3.1.10). Catalysed by enoyl-[acyl-carrier protein] reductase I: fabI_1, fabI_2.
6) Glutaryl-[acp] methyl ester <=> 3-Ketopimeloyl-[acp] methyl ester. Glutaryl-[acp] methyl ester + Malonyl-[acyl-carrier protein] <=> 3-Ketopimeloyl-[acp] methyl ester + CO2 + Acyl-carrier protein (R10119, EC 2.3.1.179). Catalysed by 3-oxoacyl-[acyl-carrier-protein] synthase II: fabB_1, fabB_2.
7) 3-Ketopimeloyl-[acp] methyl ester <=> 3-Hydroxypimeloyl-[acp] methyl ester. 3-Ketopimeloyl-[acp] methyl ester + NADPH + H+ <=> 3-Hydroxypimeloyl-[acp] methyl ester + NADP+ (R10120, EC 1.1.1.100). Catalysed by 3-oxoacyl-[acyl-carrier protein] reductase: fabG_2.
8) 3-Hydroxypimeloyl-[acp] methyl ester <=> Enoylpimeloyl-[acp] methyl ester. 3-Hydroxypimeloyl-[acp] methyl ester <=> Enoylpimeloyl-[acp] methyl ester + H2O (R10121, EC 4.2.1.59). Catalysed by 3-hydroxyacyl-[acyl-carrier-protein] dehydratase: fabZ.
9) Enoylpimeloyl-[acp] methyl ester <=> Pimeloyl-[acyl-carrier protein] methyl ester. Enoylpimeloyl-[acp] methyl ester + NADPH + H+ <=> Pimeloyl-[acyl-carrier protein] methyl ester + NADP+ (R10122, EC 1.3.1.10). Catalysed by enoyl-[acyl-carrier protein] reductase I: fabI_1, fabI_2.
10) Pimeloyl-[acyl-carrier protein] methyl ester <=> Pimeloyl-[acyl-carrier protein]. Pimeloyl-[acyl-carrier protein] methyl ester + H2O <=> Pimeloyl-[acyl-carrier protein] + Methanol (R09725, EC 3.1.1.85). Catalysed by pimeloyl-[acyl-carrier protein] methyl ester esterase: bioH (NCTC12735_00761).

## Reaction sequence 6
1) ADP <=> dADP. dADP + Thioredoxin disulfide + H2O <=> Thioredoxin + ADP (R02017, EC 1.17.4.1). Catalysed by ribonucleoside-diphosphate reductase alpha chain: nrdA (NCTC12735_00807); ribonucleoside-diphosphate reductase beta chain: nrdB (NCTC12735_00808).
2) dADP <=> dATP. ATP + dADP <=> ADP + dATP (R01137, EC 2.7.4.6). Catalysed by nucleoside-diphosphate kinase: ndk (NCTC12735_00979).
3) New starting compound: GDP <=> dGDP. dGDP + Thioredoxin disulfide + H2O <=> GDP + Thioredoxin (R02019, EC 1.17.4.1). Catalysed by ribonucleoside-diphosphate reductase alpha chain: nrdA; ribonucleoside-diphosphate reductase beta chain: nrdB.
4) dGDP <=> dGTP. ATP + dGDP <=> ADP + dGTP (R01857, EC 2.7.4.6). Catalysed by nucleoside-diphosphate kinase: ndk.
5) New starting compound: CDP <=> dCDP. dCDP + Thioredoxin disulfide + H2O <=> Thioredoxin + CDP (R02024, EC 1.17.4.1). Catalysed by ribonucleoside-diphosphate reductase alpha chain: nrdA; ribonucleoside-diphosphate reductase beta chain: nrdB.
6) dCDP <=> dCTP. ATP + dCDP <=> ADP + dCTP (R02326, EC 2.7.4.6). Catalysed by nucleoside-diphosphate kinase: ndk.
7) New starting compound: UDP <=> dUDP. dUDP + Thioredoxin disulfide + H2O <=> Thioredoxin + UDP (R02018, EC 1.17.4.1). Catalysed by ribonucleoside-diphosphate reductase alpha chain: nrdA; ribonucleoside-diphosphate reductase beta chain: nrdB.
8) dUDP <=> dUTP. ATP + dUDP <=> ADP + dUTP (R02331, EC 2.7.4.6). Catalysed by nucleoside-diphosphate kinase: ndk.

## Reaction sequence 7 (genes listed for only part of it)
1) Oxaloacetate + Propanoyl-CoA <=> 2-Methylcitrate. 2-Methylcitrate + CoA <=> Propanoyl-CoA + Oxaloacetate + H2O (R00931, EC 2.3.3.5). Catalysed by 2-methylcitrate synthase: gltA.
2) 2-Methylcitrate <=> 2-Methyl-trans-aconitate. Reaction R11263. No gene is listed for this step.
3) 2-Methyl-trans-aconitate <=> (Z)-But-2-ene-1,2,3-tricarboxylate. Reaction R11264. No gene is listed for this step.
* Alternative to steps 2-3: 2-Methylcitrate <=> (Z)-But-2-ene-1,2,3-tricarboxylate. 2-Methylcitrate <=> (Z)-But-2-ene-1,2,3-tricarboxylate + H2O (R04424, EC 4.2.1.79). Catalysed by 2-methylcitrate dehydratase: prpD (NCTC12735_00655).
4) (Z)-But-2-ene-1,2,3-tricarboxylate <=> (2S,3R)-3-Hydroxybutane-1,2,3-tricarboxylate. (2S,3R)-3-Hydroxybutane-1,2,3-tricarboxylate <=> (Z)-But-2-ene-1,2,3-tricarboxylate + H2O (R04425, EC 4.2.1.99). Catalysed by aconitate hydratase A / 2-methylisocitrate dehydratase: acnA.
5) (2S,3R)-3-Hydroxybutane-1,2,3-tricarboxylate <=> Succinate. (2S,3R)-3-Hydroxybutane-1,2,3-tricarboxylate <=> Pyruvate + Succinate (R00409, EC 4.1.3.30). Catalysed by methylisocitrate lyase: prpB (NCTC12735_00657).
6) Succinate <=> Fumarate. Reaction R02164 (sdhA, sdhB, sdhC, sdhD), as in step 8 of reaction sequence 3.
7) Fumarate <=> (S)-Malate. Reaction R01082 (fumC), as in step 9 of reaction sequence 3.
8) (S)-Malate <=> Oxaloacetate. Reaction R00342 (mdh), as in step 10 of reaction sequence 3.

## Reaction sequence 8
1) UDP <=> dUDP. Reaction R02018 (nrdA, nrdB), as in step 7 of reaction sequence 6.
2) dUDP <=> dUTP. Reaction R02331 (ndk), as in step 8 of reaction sequence 6.
3) dUTP <=> dUMP. dUTP + H2O <=> dUMP + Diphosphate (R02100, EC 3.6.1.23). Catalysed by dUTP diphosphatase: dut (NCTC12735_00517).
4) dUMP <=> dTMP. dUMP + 5,10-Methylenetetrahydrofolate <=> Dihydrofolate + dTMP (R02101, EC 2.1.1.45). Catalysed by thymidylate synthase: thyA (NCTC12735_00226).
5) dTMP <=> dTDP. ATP + dTMP <=> ADP + dTDP (R02094, EC 2.7.4.9). Catalysed by dTMP kinase: tmk (NCTC12735_01306).
6) dTDP <=> dTTP. ATP + dTDP <=> ADP + dTTP (R02093, EC 2.7.4.6). Catalysed by nucleoside-diphosphate kinase: ndk.

## Reaction sequence 9
1) IMP <=> Xanthosine 5'-phosphate. IMP + NAD+ + H2O <=> Xanthosine 5'-phosphate + NADH + H+ (R01130, EC 1.1.1.205). Catalysed by IMP dehydrogenase: guaB_1 (NCTC12735_01641), guaB_2 (NCTC12735_01954).
2) Xanthosine 5'-phosphate <=> GMP. ATP + Xanthosine 5'-phosphate + Ammonia <=> AMP + Diphosphate + GMP (R01230, EC 6.3.5.2). Catalysed by GMP synthase (glutamine-hydrolysing): guaA (NCTC12735_01953). Alternatively: ATP + Xanthosine 5'-phosphate + L-Glutamine + H2O <=> AMP + Diphosphate + GMP + L-Glutamate (R01231, EC 6.3.5.2). Catalysed by GMP synthase (glutamine-hydrolysing): guaA.
3) GMP <=> GDP. ATP + GMP <=> ADP + GDP (R00332, EC 2.7.4.8). Catalysed by guanylate kinase: gmk (NCTC12735_00365).
4) GDP <=> GTP. ATP + GDP <=> ADP + GTP (R00330, EC 2.7.4.6). Catalysed by nucleoside-diphosphate kinase: ndk.

## Reaction sequence 10
1) UMP <=> UDP. ATP + UMP <=> ADP + UDP (R00158, EC 2.7.4.22). Catalysed by uridylate kinase: pyrH (NCTC12735_01946).
2) UDP <=> UTP. ATP + UDP <=> ADP + UTP (R00156, EC 2.7.4.6). Catalysed by nucleoside-diphosphate kinase: ndk.
3) UTP <=> CTP. ATP + UTP + Ammonia <=> ADP + Orthophosphate + CTP (R00571, EC 6.3.4.2). Catalysed by CTP synthase: pyrG (NCTC12735_00861). Alternatively: ATP + UTP + L-Glutamine + H2O <=> ADP + Orthophosphate + CTP + L-Glutamate (R00573, EC 6.3.4.2). Catalysed by CTP synthase: pyrG.

The pathway described above: Metabolic pathways - Legionella adelaidensis
KEGG pathway ladl01100
Class: Pathway map
